ABC transporters - Chlamydia trachomatis L2b/LST
KEGG pathway ctrl02010
Organism: Chlamydia trachomatis L2b/LST (Prokaryotes > Bacteria > Chlamydiota > Chlamydia)
Projected from a reference pathway through KEGG orthologs, so not all of it need apply to this organism.
Class: Environmental Information Processing > Membrane transport

The ATP-binding cassette (ABC) transporters form one of the largest known protein families, and are widespread in bacteria, archaea, and eukaryotes. They couple ATP hydrolysis to active transport of a wide variety of substrates such as ions, sugars, lipids, sterols, peptides, proteins, and drugs. The structure of a prokaryotic ABC transporter usually consists of three components; typically two integral membrane proteins each having six transmembrane segments, two peripheral proteins that bind and hydrolyze ATP, and a periplasmic (or lipoprotein) substrate-binding protein. Many of the genes for the three components form operons as in fact observed in many bacterial and archaeal genomes. On the other hand, in a typical eukaryotic ABC transporter, the membrane spanning protein and the ATP-binding protein are fused, forming a multi-domain protein with the membrane-spanning domain (MSD) and the nucleotide-binding domain (NBD).

Interactions and regulation (reference wiring, genes placed by orthology)
L-Arginine is linked to L2BLST_00394 [artJ] (relation type not given).
Lipoprotein is linked to the complex of L2BLST_00156 [lolD] + L2BLST_00155 [lolC_E_F] (relation type not given).
L-Arginine/L-Lysine/L-Histidine is linked to the complex of L2BLST_00131 [artQ] + L2BLST_00132 [artR] (relation type not given).
Lipopolysaccharide is linked to the complex of L2BLST_00686 [lptB] + L2BLST_00892 [lptG] + L2BLST_00893 [lptF] (relation type not given).
Oligopeptide is linked to the complex of L2BLST_00202 [oppF] + L2BLST_00203 [oppD] + L2BLST_00201 [oppC] + L2BLST_00200 [oppB] + L2BLST_00199 [oppA] (relation type not given).
Zinc cation is linked to the complex of L2BLST_00431 [znuC] + L2BLST_00432 [znuB] + L2BLST_00430 [znuA] (relation type not given).
Zinc cation/Manganese/Fe2+ is linked to the complex of L2BLST_00071 [troB] + L2BLST_00073 [troD] + L2BLST_00072 [troC] + L2BLST_00070 [troA] (relation type not given).
Biotin is linked to L2BLST_00371 [bioY] (relation type not given).
Biotin is linked to L2BLST_00371 [bioY] (relation type not given).

Genes
L2BLST_00394: putative ABC transporter arginine-biding protein [K09996]
L2BLST_00131: amino acid ABC transporter permease [K17077]
L2BLST_00132: putative amino-acid ABC transporter ATP-binding protein YecC [K23060; EC 7.4.2.1]
L2BLST_00199: oligopeptide ABC transporter substrate-binding protein OppA [K15580]
L2BLST_00200: oligopeptide transporter permease [K15581]
L2BLST_00201: oligopeptide ABC transporter permease OppC [K15582]
L2BLST_00203: dipeptide transporter ATP-binding subunit [K15583]
L2BLST_00202: oligopeptide transporter ATP-binding component [K10823]
L2BLST_00430: high-affinity zinc transporter periplasmic component [K09815]
L2BLST_00432: high-affinity zinc transporter membrane component [K09816]
L2BLST_00431: hemin importer ATP-binding subunit [K09817; EC 7.2.2.20]
L2BLST_00070: high-affinity zinc transporter periplasmic component [K11707]
L2BLST_00072: high-affinity zinc transporter membrane component [K11708]
L2BLST_00073: anchored repeat-type ABC transporter, permease subunit [K11709]
L2BLST_00071: manganese/iron transporter ATP-binding protein [K11710; EC 7.2.2.5]
L2BLST_00371: BioY family protein [K03523]
L2BLST_00155: outer membrane-specific lipoprotein transporter subunit LolE [K09808]
L2BLST_00156: lipoprotein transporter ATP-binding subunit [K09810; EC 7.6.2.-]
L2BLST_00893: putative permeases [K07091]
L2BLST_00892: putative permeases [K11720]
L2BLST_00686: lipopolysaccharide ABC transporter ATP-binding protein [K06861; EC 7.5.2.5]
